Transport, Inner Membrane in Achromobacter xylosoxidans (part 1 of 2)
Subsystem of Achromobacter xylosoxidans GCA_001276025.1 (cristalzucsd/Achromobacter_xylosoxidans), a genome-scale metabolic model of Achromobacter xylosoxidans. It holds 260 reactions and 219 genes.
The model file names no subsystems; reactions are grouped by the subsystem or pathway that their identifiers have in BiGG, VMH, KEGG or MetaCyc, so a group may be only a fragment of its pathway.

reaction | equation | compartment | EC | gene rule | PMID
Sucrose transport via PEP:Pyr  (periplasm) | Phosphoenolpyruvate [cytoplasm] + Sucrose [periplasm] → Pyruvate [cytoplasm] + Sucrose 6-phosphate [cytoplasm] | several | - | G_KOQ21880__46__1 [KOQ21880.1] | -
Pyruvate reversible transport via proton symport (periplasm) | Pyruvate [periplasm] + H+ [periplasm] ⇌ H+ [cytoplasm] + Pyruvate [cytoplasm] | several | - | - | -
Taurine transport via ABC system (periplasm) | ATP [cytoplasm] + H2O [cytoplasm] + Taurine [periplasm] → H+ [cytoplasm] + ADP [cytoplasm] + Phosphate [cytoplasm] + Taurine [cytoplasm] | several | 3.6.3.36 | G_KOQ32054__46__1 [KOQ32054.1] or G_KOQ32056__46__1 [KOQ32056.1] or G_KOQ28992__46__1 [KOQ28992.1] or G_KOQ27417__46__1 [KOQ27417.1] or G_KOQ27421__46__1 [KOQ27421.1] | -
2-oxoglutarate reversible transport via symport (periplasm) | H+ [periplasm] + 2-Oxoglutarate [periplasm] ⇌ 2-Oxoglutarate [cytoplasm] + H+ [cytoplasm] | several | - | G_KOQ21392__46__1 [KOQ21392.1] or G_KOQ21392__46__1 [KOQ21392.1] or G_KOQ34839__46__1 [KOQ34839.1] | -
Trehalose transport via PEP:Pyr PTS (periplasm) | Phosphoenolpyruvate [cytoplasm] + Trehalose [periplasm] → Alpha,alpha'-Trehalose 6-phosphate [cytoplasm] + Pyruvate [cytoplasm] | several | 2.7.1.69 | G_KOQ32280__46__1 [KOQ32280.1] | -
L-valine transport via ABC system (periplasm) | L-Valine [periplasm] + ATP [cytoplasm] + H2O [cytoplasm] → H+ [cytoplasm] + ADP [cytoplasm] + Phosphate [cytoplasm] + L-Valine [cytoplasm] | several | - | (G_KOQ23673__46__1 [KOQ23673.1] or G_KOQ32724__46__1 [KOQ32724.1] or G_KOQ32724__46__1 [KOQ32724.1] or G_KOQ25648__46__1 [KOQ25648.1] or G_KOQ20870__46__1 [KOQ20870.1] or G_KOQ34198__46__1 [KOQ34198.1] or G_KOQ25529__46__1 [KOQ25529.1]) and (G_KOQ32725__46__1 [KOQ32725.1] or G_KOQ25645__46__1 [KOQ25645.1] or G_KOQ20871__46__1 [KOQ20871.1] or G_KOQ32072__46__1 [KOQ32072.1] or G_KOQ34197__46__1 [KOQ34197.1] or G_KOQ25528__46__1 [KOQ25528.1]) and (G_KOQ32726__46__1 [KOQ32726.1] or G_KOQ20872__46__1 [KOQ20872.1] or G_KOQ34196__46__1 [KOQ34196.1]) and (G_KOQ32727__46__1 [KOQ32727.1] or G_KOQ20873__46__1 [KOQ20873.1] or G_KOQ34195__46__1 [KOQ34195.1]) and (G_KOQ32728__46__1 [KOQ32728.1] or G_KOQ33012__46__1 [KOQ33012.1]) | -
Acetoacetate transport via proton symport  (periplasm) | H+ [periplasm] + Acetoacetate [periplasm] ⇌ H+ [cytoplasm] + Acetoacetate [cytoplasm] | several | - | G_KOQ34213__46__1 [KOQ34213.1] | -
N-acetyl-D-mannosamine transport via PTS  (periplasm) | Phosphoenolpyruvate [cytoplasm] + N-Acetyl-D-mannosamine [periplasm] → N-Acetyl-D-mannosamine 6-phosphate [cytoplasm] + Pyruvate [cytoplasm] | several | - | - | -
Na+/Acetate symport (periplasm) | Sodium [periplasm] + Acetate [periplasm] → Acetate [cytoplasm] + Sodium [cytoplasm] | several | - | G_KOQ32646__46__1 [KOQ32646.1] | -
Acetate reversible transport via proton symport (periplasm) | H+ [periplasm] + Acetate [periplasm] ⇌ Acetate [cytoplasm] + H+ [cytoplasm] | several | - | G_KOQ32630__46__1 [KOQ32630.1] | -
Adenine transport via proton symport (reversible) (periplasm) | H+ [periplasm] + Adenine [periplasm] ⇌ H+ [cytoplasm] + Adenine [cytoplasm] | several | - | G_KOQ35539__46__1 [KOQ35539.1] or G_KOQ19826__46__1 [KOQ19826.1] or G_KOQ19826__46__1 [KOQ19826.1] | -
CO2 transporter via diffusion (periplasm) | CO2 [periplasm] ⇌ CO2 [cytoplasm] | several | - | none (spontaneous) | -
L-alanine transport via ABC system (periplasm) | ATP [cytoplasm] + H2O [cytoplasm] + L-Alanine [periplasm] → H+ [cytoplasm] + ADP [cytoplasm] + Phosphate [cytoplasm] + L-Alanine [cytoplasm] | several | - | (G_KOQ23673__46__1 [KOQ23673.1] or G_KOQ32724__46__1 [KOQ32724.1] or G_KOQ32724__46__1 [KOQ32724.1] or G_KOQ25648__46__1 [KOQ25648.1] or G_KOQ20870__46__1 [KOQ20870.1] or G_KOQ34198__46__1 [KOQ34198.1] or G_KOQ25529__46__1 [KOQ25529.1]) and (G_KOQ32725__46__1 [KOQ32725.1] or G_KOQ25645__46__1 [KOQ25645.1] or G_KOQ20871__46__1 [KOQ20871.1] or G_KOQ32072__46__1 [KOQ32072.1] or G_KOQ34197__46__1 [KOQ34197.1] or G_KOQ25528__46__1 [KOQ25528.1]) and (G_KOQ32726__46__1 [KOQ32726.1] or G_KOQ20872__46__1 [KOQ20872.1] or G_KOQ34196__46__1 [KOQ34196.1]) and (G_KOQ32727__46__1 [KOQ32727.1] or G_KOQ20873__46__1 [KOQ20873.1] or G_KOQ34195__46__1 [KOQ34195.1]) and (G_KOQ32728__46__1 [KOQ32728.1] or G_KOQ33012__46__1 [KOQ33012.1]) | -
L-ascorbate transport via PEP:Pyr PTS (periplasm) | Phosphoenolpyruvate [cytoplasm] + L-Ascorbate [periplasm] → L-ascorbate-6-phosphate [cytoplasm] + Pyruvate [cytoplasm] | several | - | G_KOQ33184__46__1 [KOQ33184.1] | -
L-aspartate transport via ABC system (periplasm) | ATP [cytoplasm] + L-Aspartate [periplasm] + H2O [cytoplasm] → H+ [cytoplasm] + L-Aspartate [cytoplasm] + ADP [cytoplasm] + Phosphate [cytoplasm] | several | 3.6.3.21 | (G_KOQ33781__46__1 [KOQ33781.1] or G_KOQ35121__46__1 [KOQ35121.1] or G_KOQ21096__46__1 [KOQ21096.1]) and (G_KOQ33783__46__1 [KOQ33783.1] or G_KOQ35123__46__1 [KOQ35123.1] or G_KOQ33215__46__1 [KOQ33215.1] or G_KOQ22696__46__1 [KOQ22696.1] or G_KOQ35541__46__1 [KOQ35541.1] or G_KOQ33863__46__1 [KOQ33863.1]) and (G_KOQ33782__46__1 [KOQ33782.1] or G_KOQ35122__46__1 [KOQ35122.1] or G_KOQ21362__46__1 [KOQ21362.1] or G_KOQ33476__46__1 [KOQ33476.1]) and G_KOQ33780__46__1 [KOQ33780.1] | -
L-aspartate uptake via facillitated diffusion | L-Aspartate [periplasm] ⇌ L-Aspartate [cytoplasm] | several | - | G_KOQ32083__46__1 [KOQ32083.1] | -
L-aspartate transport in via proton symport (periplasm) | H+ [periplasm] + L-Aspartate [periplasm] → H+ [cytoplasm] + L-Aspartate [cytoplasm] | several | - | G_KOQ22956__46__1 [KOQ22956.1] | -
Guanine transport via diffusion (periplasm) | Guanine [periplasm] ⇌ Guanine [cytoplasm] | several | - | G_KOQ19826__46__1 [KOQ19826.1] | -
Aspartate transport via proton symport (2 H) (periplasm) | 2 H+ [periplasm] + L-Aspartate [periplasm] → 2 H+ [cytoplasm] + L-Aspartate [cytoplasm] | several | - | G_KOQ22956__46__1 [KOQ22956.1] | -
Hypoxanthine transport (periplasm) | Hypoxanthine [periplasm] ⇌ Hypoxanthine [cytoplasm] | several | - | G_KOQ19826__46__1 [KOQ19826.1] | -
Nicotinic acid uptake (periplasm) | Nicotinate [periplasm] → Nicotinate [cytoplasm] | several | - | - | -
Carnitine/butyrobetaine antiporter (periplasm) | Gamma-butyrobetaine [cytoplasm] + L-Carnitine [periplasm] → Gamma-butyrobetaine [periplasm] + L-Carnitine [cytoplasm] | several | - | G_KOQ27354__46__1 [KOQ27354.1] | -
D-fructose transport via PEP:Pyr PTS (periplasm) | Phosphoenolpyruvate [cytoplasm] + D-Fructose [periplasm] → D-Fructose 1-phosphate [cytoplasm] + Pyruvate [cytoplasm] | several | - | G_KOQ33184__46__1 [KOQ33184.1] and G_KOQ33185__46__1 [KOQ33185.1] | -
Fumarate transport via proton symport (2 H) (periplasm) | Fumarate [periplasm] + 2 H+ [periplasm] → 2 H+ [cytoplasm] + Fumarate [cytoplasm] | several | - | G_KOQ22956__46__1 [KOQ22956.1] | -
Fumarate transport via diffusion in (periplasm) | Fumarate [periplasm] ⇌ Fumarate [cytoplasm] | several | - | G_KOQ32083__46__1 [KOQ32083.1] | -
Succinate:fumarate antiporter (periplasm) | Fumarate [periplasm] + Succinate [cytoplasm] ⇌ Succinate [periplasm] + Fumarate [cytoplasm] | several | - | - | -
Succinate transport via proton symport (2 H) (periplasm) | 2 H+ [periplasm] + Succinate [periplasm] → 2 H+ [cytoplasm] + Succinate [cytoplasm] | several | - | G_KOQ22956__46__1 [KOQ22956.1] or G_KOQ32555__46__1 [KOQ32555.1] | -
Tartrate/succinate antiporter (periplasm) | L-tartrate [periplasm] + Succinate [cytoplasm] ⇌ L-tartrate [cytoplasm] + Succinate [periplasm] | several | - | G_KOQ35409__46__1 [KOQ35409.1] | -
Succinate:malate antiporter (periplasm) | L-Malate [periplasm] + Succinate [cytoplasm] ⇌ Succinate [periplasm] + L-Malate [cytoplasm] | several | - | - | -
Succinate transport via diffusion in (periplasm) | Succinate [periplasm] ⇌ Succinate [cytoplasm] | several | - | G_KOQ32083__46__1 [KOQ32083.1] | -
Citrate transport via succinate antiport (periplasm) | Citrate [periplasm] + Succinate [cytoplasm] → Succinate [periplasm] + Citrate [cytoplasm] | several | - | G_KOQ35409__46__1 [KOQ35409.1] | -
Cytosine transport in via proton symport (periplasm) | H+ [periplasm] + Cytosine [periplasm] → H+ [cytoplasm] + Cytosine [cytoplasm] | several | - | - | -
Acetaldehyde reversible transport (periplasm) | Acetaldehyde [periplasm] ⇌ Acetaldehyde [cytoplasm] | several | - | none (spontaneous) | -
2-dehydro-3-deoxy-D-gluconate transport via proton symport, reversible (periplasm) | H+ [periplasm] + 2-Dehydro-3-deoxy-D-gluconate [periplasm] ⇌ 2-Dehydro-3-deoxy-D-gluconate [cytoplasm] + H+ [cytoplasm] | several | - | G_KOQ27486__46__1 [KOQ27486.1] | -
Butanesulfonate transport via ABC system (periplasm) | ATP [cytoplasm] + Butanesulfonate [periplasm] + H2O [cytoplasm] → H+ [cytoplasm] + ADP [cytoplasm] + Phosphate [cytoplasm] + Butanesulfonate [cytoplasm] | several | - | (G_KOQ29941__46__1 [KOQ29941.1] and G_KOQ29936__46__1 [KOQ29936.1] and G_KOQ29938__46__1 [KOQ29938.1]) or (G_KOQ32054__46__1 [KOQ32054.1] and G_KOQ32056__46__1 [KOQ32056.1] and (G_KOQ32055__46__1 [KOQ32055.1] or G_KOQ32055__46__1 [KOQ32055.1])) | -
Butyrate transport via proton symport, reversible (periplasm) | H+ [periplasm] + Butyrate (n-C4:0) [periplasm] ⇌ H+ [cytoplasm] + Butyrate (n-C4:0) [cytoplasm] | several | - | G_KOQ34213__46__1 [KOQ34213.1] | -
Enterochelin transport (secretion) | H+ [periplasm] + Enterochelin [cytoplasm] → H+ [cytoplasm] + Enterochelin [periplasm] | several | - | G_KOQ33042__46__1 [KOQ33042.1] | -
Sulfoacetate transport via ABC system (periplasm) | ATP [cytoplasm] + Sulfoacetate [periplasm] + H2O [cytoplasm] → H+ [cytoplasm] + Sulfoacetate [cytoplasm] + ADP [cytoplasm] + Phosphate [cytoplasm] | several | - | (G_KOQ29941__46__1 [KOQ29941.1] and G_KOQ29936__46__1 [KOQ29936.1] and G_KOQ29938__46__1 [KOQ29938.1]) or G_KOQ27417__46__1 [KOQ27417.1] or G_KOQ27421__46__1 [KOQ27421.1] | -
L-carnitine/D-carnitine antiporter (periplasm) | L-Carnitine [periplasm] + D-Carnitine [cytoplasm] → D-Carnitine [periplasm] + L-Carnitine [cytoplasm] | several | - | G_KOQ27354__46__1 [KOQ27354.1] | -
Phenylacetaldehyde reversible transport via proton symport (periplasm) | H+ [periplasm] + Phenylacetaldehyde [periplasm] ⇌ H+ [cytoplasm] + Phenylacetaldehyde [cytoplasm] | several | - | - | -
Isethionate transport via ABC system (periplasm) | Isethionic acid [periplasm] + ATP [cytoplasm] + H2O [cytoplasm] → H+ [cytoplasm] + ADP [cytoplasm] + Phosphate [cytoplasm] + Isethionic acid [cytoplasm] | several | - | (G_KOQ32054__46__1 [KOQ32054.1] and G_KOQ32056__46__1 [KOQ32056.1] and (G_KOQ32055__46__1 [KOQ32055.1] or G_KOQ32055__46__1 [KOQ32055.1])) or (G_KOQ29941__46__1 [KOQ29941.1] and G_KOQ29936__46__1 [KOQ29936.1] and G_KOQ29938__46__1 [KOQ29938.1]) or G_KOQ27417__46__1 [KOQ27417.1] | -
Na+/myo-inositol symporter (periplasm) | Sodium [periplasm] + Myo-Inositol [periplasm] → Myo-Inositol [cytoplasm] + Sodium [cytoplasm] | several | - | - | -
Methanesulfonate transport via ABC system (periplasm) | ATP [cytoplasm] + H2O [cytoplasm] + Methanesulfonate [periplasm] → H+ [cytoplasm] + ADP [cytoplasm] + Phosphate [cytoplasm] + Methanesulfonate [cytoplasm] | several | - | (G_KOQ29941__46__1 [KOQ29941.1] and G_KOQ29936__46__1 [KOQ29936.1] and G_KOQ29938__46__1 [KOQ29938.1]) or G_KOQ27421__46__1 [KOQ27421.1] or G_KOQ27417__46__1 [KOQ27417.1] | -
Formaldehyde transport via diffusion (periplasm) | Formaldehyde [periplasm] ⇌ Formaldehyde [cytoplasm] | several | - | none (spontaneous) | -
Shikimate transport in via proton symport (periplasm) | H+ [periplasm] + Shikimate [periplasm] → H+ [cytoplasm] + Shikimate [cytoplasm] | several | - | G_KOQ34902__46__1 [KOQ34902.1] | -
L-lactate reversible transport via proton symport (periplasm) | H+ [periplasm] + L-Lactate [periplasm] ⇌ H+ [cytoplasm] + L-Lactate [cytoplasm] | several | - | - | -
Malate transport via proton symport (2 H) (periplasm) | 2 H+ [periplasm] + L-Malate [periplasm] → 2 H+ [cytoplasm] + L-Malate [cytoplasm] | several | - | G_KOQ22956__46__1 [KOQ22956.1] | -
Malate transport via proton symport (3 H) (periplasm) | 3 H+ [periplasm] + L-Malate [periplasm] → 3 H+ [cytoplasm] + L-Malate [cytoplasm] | several | - | G_KOQ34983__46__1 [KOQ34983.1] or G_KOQ34820__46__1 [KOQ34820.1] or G_KOQ34998__46__1 [KOQ34998.1] or G_KOQ34717__46__1 [KOQ34717.1] or G_KOQ31849__46__1 [KOQ31849.1] | -
2-O-alpha-mannosyl-D-glycerate transport via PEP:Pyr PTS (periplasm) | Phosphoenolpyruvate [cytoplasm] + 2(alpha-D-Mannosyl)-D-glycerate [periplasm] → 2(alpha-D-Mannosyl-6-phosphate)-D-glycerate [cytoplasm] + Pyruvate [cytoplasm] | several | - | G_KOQ35394__46__1 [KOQ35394.1] and G_KOQ33184__46__1 [KOQ33184.1] | -
Mannitol transport via PEP:Pyr PTS (periplasm) | Phosphoenolpyruvate [cytoplasm] + D-Mannitol [periplasm] → D-Mannitol 1-phosphate [cytoplasm] + Pyruvate [cytoplasm] | several | - | G_KOQ33184__46__1 [KOQ33184.1] | -
NMN permease (periplasm) | NMN [periplasm] → NMN [cytoplasm] | several | - | G_KOQ19775__46__1 [KOQ19775.1] or G_KOQ28156__46__1 [KOQ28156.1] | -
Pantothenate sodium symporter (periplasm) | (R)-Pantothenate [periplasm] + Sodium [periplasm] → (R)-Pantothenate [cytoplasm] + Sodium [cytoplasm] | several | - | - | -
D-methionine transport via ABC system (periplasm) | ATP [cytoplasm] + H2O [cytoplasm] + D-Methionine [periplasm] → H+ [cytoplasm] + D-Methionine [cytoplasm] + ADP [cytoplasm] + Phosphate [cytoplasm] | several | - | ((G_KOQ29940__46__1 [KOQ29940.1] or G_KOQ29932__46__1 [KOQ29932.1] or G_KOQ34281__46__1 [KOQ34281.1] or G_KOQ33384__46__1 [KOQ33384.1] or G_KOQ32215__46__1 [KOQ32215.1] or G_KOQ32416__46__1 [KOQ32416.1] or G_KOQ35405__46__1 [KOQ35405.1]) and (G_KOQ29934__46__1 [KOQ29934.1] or G_KOQ34279__46__1 [KOQ34279.1] or G_KOQ34279__46__1 [KOQ34279.1])) or G_KOQ29933__46__1 [KOQ29933.1] or G_KOQ34280__46__1 [KOQ34280.1] or G_KOQ32213__46__1 [KOQ32213.1] | -
L-idonate transport via proton symport, reversible (periplasm) | H+ [periplasm] + L-Idonate [periplasm] ⇌ H+ [cytoplasm] + L-Idonate [cytoplasm] | several | 3.6.3 | G_KOQ18745__46__1 [KOQ18745.1] | -
L-isoleucine transport via ABC system (periplasm) | ATP [cytoplasm] + L-Isoleucine [periplasm] + H2O [cytoplasm] → H+ [cytoplasm] + ADP [cytoplasm] + Phosphate [cytoplasm] + L-Isoleucine [cytoplasm] | several | - | (G_KOQ23673__46__1 [KOQ23673.1] or G_KOQ32724__46__1 [KOQ32724.1] or G_KOQ32724__46__1 [KOQ32724.1] or G_KOQ25648__46__1 [KOQ25648.1] or G_KOQ20870__46__1 [KOQ20870.1] or G_KOQ34198__46__1 [KOQ34198.1] or G_KOQ25529__46__1 [KOQ25529.1]) and (G_KOQ32725__46__1 [KOQ32725.1] or G_KOQ25645__46__1 [KOQ25645.1] or G_KOQ20871__46__1 [KOQ20871.1] or G_KOQ32072__46__1 [KOQ32072.1] or G_KOQ34197__46__1 [KOQ34197.1] or G_KOQ25528__46__1 [KOQ25528.1]) and (G_KOQ32726__46__1 [KOQ32726.1] or G_KOQ20872__46__1 [KOQ20872.1] or G_KOQ34196__46__1 [KOQ34196.1]) and (G_KOQ32727__46__1 [KOQ32727.1] or G_KOQ20873__46__1 [KOQ20873.1] or G_KOQ34195__46__1 [KOQ34195.1]) and (G_KOQ32728__46__1 [KOQ32728.1] or G_KOQ33012__46__1 [KOQ33012.1]) | -
Indole transport via proton symport, irreversible (periplasm) | H+ [cytoplasm] + Indole [cytoplasm] → H+ [periplasm] + Indole [periplasm] | several | - | G_KOQ32833__46__1 [KOQ32833.1] and G_KOQ32834__46__1 [KOQ32834.1] and G_KOQ35238__46__1 [KOQ35238.1] | -
L-proline transport via ABC system (periplasm) | ATP [cytoplasm] + L-Proline [periplasm] + H2O [cytoplasm] → H+ [cytoplasm] + ADP [cytoplasm] + Phosphate [cytoplasm] + L-Proline [cytoplasm] | several | - | G_KOQ23447__46__1 [KOQ23447.1] and G_KOQ23448__46__1 [KOQ23448.1] | -
Putrescine transport via ABC system (periplasm) | Putrescine [periplasm] + ATP [cytoplasm] + H2O [cytoplasm] → H+ [cytoplasm] + ADP [cytoplasm] + Phosphate [cytoplasm] + Putrescine [cytoplasm] | several | 3.6.3.31 | (G_KOQ29711__46__1 [KOQ29711.1] and G_KOQ29710__46__1 [KOQ29710.1] and G_KOQ29712__46__1 [KOQ29712.1] and G_KOQ29709__46__1 [KOQ29709.1]) or (G_KOQ32037__46__1 [KOQ32037.1] and (G_KOQ32038__46__1 [KOQ32038.1] or G_KOQ30129__46__1 [KOQ30129.1]) and G_KOQ32040__46__1 [KOQ32040.1] and G_KOQ32039__46__1 [KOQ32039.1]) | -
Putrescine/ornithine antiporter (periplasm) | Putrescine [periplasm] + Ornithine [cytoplasm] ⇌ Ornithine [periplasm] + Putrescine [cytoplasm] | several | - | G_KOQ33720__46__1 [KOQ33720.1] | -
Ornithine transport via ABC system (periplasm) | ATP [cytoplasm] + Ornithine [periplasm] + H2O [cytoplasm] → H+ [cytoplasm] + ADP [cytoplasm] + Phosphate [cytoplasm] + Ornithine [cytoplasm] | several | 3.6.3.21 | G_KOQ30479__46__1 [KOQ30479.1] and G_KOQ32145__46__1 [KOQ32145.1] and G_KOQ32137__46__1 [KOQ32137.1] | -
L-carnitine transport via ABC system (periplasm) | ATP [cytoplasm] + L-Carnitine [periplasm] + H2O [cytoplasm] → H+ [cytoplasm] + ADP [cytoplasm] + Phosphate [cytoplasm] + L-Carnitine [cytoplasm] | several | - | G_KOQ23447__46__1 [KOQ23447.1] and G_KOQ23448__46__1 [KOQ23448.1] | -
Crotonobetaine transport via ABC system (periplasm) | Crotonobetaine [periplasm] + ATP [cytoplasm] + H2O [cytoplasm] → H+ [cytoplasm] + Crotonobetaine [cytoplasm] + ADP [cytoplasm] + Phosphate [cytoplasm] | several | - | (G_KOQ23449__46__1 [KOQ23449.1] or G_KOQ30752__46__1 [KOQ30752.1]) and G_KOQ23447__46__1 [KOQ23447.1] | -
D-fructuronate transport via proton symport, reversible (periplasm) | H+ [periplasm] + D-Fructuronate [periplasm] ⇌ H+ [cytoplasm] + D-Fructuronate [cytoplasm] | several | - | G_KOQ18745__46__1 [KOQ18745.1] | -
S-methylmethionine permease (periplasm) | H+ [periplasm] + S-Methyl-L-methionine [periplasm] → H+ [cytoplasm] + S-Methyl-L-methionine [cytoplasm] | several | - | G_KOQ33549__46__1 [KOQ33549.1] | -
Glycolate transport via sodium symport (periplasm) | Sodium [periplasm] + Glycolate [periplasm] → Glycolate [cytoplasm] + Sodium [cytoplasm] | several | - | G_KOQ32646__46__1 [KOQ32646.1] | -
Glycolate transport via proton symport, reversible (periplasm) | H+ [periplasm] + Glycolate [periplasm] ⇌ H+ [cytoplasm] + Glycolate [cytoplasm] | several | - | - | -
Glycerol transport via channel (periplasm) | Glycerol [cytoplasm] ⇌ Glycerol [periplasm] | several | - | - | -
H2O transport via diffusion (periplasm) | H2O [periplasm] ⇌ H2O [cytoplasm] | several | - | G_KOQ26255__46__1 [KOQ26255.1] | -
L-glutamine transport via ABC system (periplasm) | ATP [cytoplasm] + L-Glutamine [periplasm] + H2O [cytoplasm] → H+ [cytoplasm] + ADP [cytoplasm] + Phosphate [cytoplasm] + L-Glutamine [cytoplasm] | several | 3.6.3.21 | G_KOQ32478__46__1 [KOQ32478.1] and G_KOQ32477__46__1 [KOQ32477.1] and G_KOQ32479__46__1 [KOQ32479.1] | -
L-glutamate transport via ABC system (periplasm) | ATP [cytoplasm] + H2O [cytoplasm] + L-Glutamate [periplasm] → H+ [cytoplasm] + ADP [cytoplasm] + Phosphate [cytoplasm] + L-Glutamate [cytoplasm] | several | 3.6.3.21 | G_KOQ33781__46__1 [KOQ33781.1] and G_KOQ33783__46__1 [KOQ33783.1] and G_KOQ33782__46__1 [KOQ33782.1] and G_KOQ33780__46__1 [KOQ33780.1] | -
4-aminobutyrate/glutamate antiport (periplasm) | 4-Aminobutanoate [cytoplasm] + L-Glutamate [periplasm] ⇌ 4-Aminobutanoate [periplasm] + L-Glutamate [cytoplasm] | several | - | G_KOQ33254__46__1 [KOQ33254.1] | -
4-aminobutyrate transport in via proton symport (periplasm) | H+ [periplasm] + 4-Aminobutanoate [periplasm] → H+ [cytoplasm] + 4-Aminobutanoate [cytoplasm] | several | - | G_KOQ32660__46__1 [KOQ32660.1] | -
L-glutamate transport via proton symport, reversible (periplasm) | H+ [periplasm] + L-Glutamate [periplasm] ⇌ H+ [cytoplasm] + L-Glutamate [cytoplasm] | several | - | G_KOQ22956__46__1 [KOQ22956.1] | -
L-histidine transport via ABC system (periplasm) | L-Histidine [periplasm] + ATP [cytoplasm] + H2O [cytoplasm] → H+ [cytoplasm] + ADP [cytoplasm] + Phosphate [cytoplasm] + L-Histidine [cytoplasm] | several | 3.6.3.21 | (G_KOQ30479__46__1 [KOQ30479.1] and G_KOQ32145__46__1 [KOQ32145.1]) or G_KOQ32137__46__1 [KOQ32137.1] or G_KOQ32136__46__1 [KOQ32136.1] | -
Na+/glutamate symport (periplasm) | Sodium [periplasm] + L-Glutamate [periplasm] → L-Glutamate [cytoplasm] + Sodium [cytoplasm] | several | - | G_KOQ35655__46__1 [KOQ35655.1] | -
Glyceraldehyde facilitated diffusion (periplasm) | D-Glyceraldehyde [periplasm] ⇌ D-Glyceraldehyde [cytoplasm] | several | - | G_KOQ26255__46__1 [KOQ26255.1] | -
1,4-alpha-D-glucan transport via ABC system (periplasm) | 1,4-alpha-D-glucan [periplasm] + ATP [cytoplasm] + H2O [cytoplasm] → H+ [cytoplasm] + ADP [cytoplasm] + Phosphate [cytoplasm] + 1,4-alpha-D-glucan [cytoplasm] | several | - | G_KOQ33016__46__1 [KOQ33016.1] and G_KOQ32732__46__1 [KOQ32732.1] | -
D-galacturonate transport via proton symport, reversible (periplasm) | H+ [periplasm] + D-Galacturonate [periplasm] ⇌ H+ [cytoplasm] + D-Galacturonate [cytoplasm] | several | - | G_KOQ35533__46__1 [KOQ35533.1] or G_KOQ34620__46__1 [KOQ34620.1] | -
D-gluconate transport via proton symport, reversible (periplasm) | H+ [periplasm] + D-Gluconate [periplasm] ⇌ H+ [cytoplasm] + D-Gluconate [cytoplasm] | several | - | G_KOQ18745__46__1 [KOQ18745.1] | -
D-glucose transport via PEP:Pyr PTS (periplasm) | Phosphoenolpyruvate [cytoplasm] + D-Glucose [periplasm] → D-Glucose 6-phosphate [cytoplasm] + Pyruvate [cytoplasm] | several | - | G_KOQ33184__46__1 [KOQ33184.1] | -
Urea transport via facilitate diffusion (periplasm) | Urea [periplasm] ⇌ Urea [cytoplasm] | several | - | G_KOQ32061__46__1 [KOQ32061.1] | -
Xanthine transport in via proton symport (periplasm) | H+ [periplasm] + Xanthine [periplasm] → H+ [cytoplasm] + Xanthine [cytoplasm] | several | - | G_KOQ35539__46__1 [KOQ35539.1] | -
Sn-Glycerol 3-phosphate transport via ABC system (periplasm) | ATP [cytoplasm] + H2O [cytoplasm] + Glycerol 3-phosphate [periplasm] → H+ [cytoplasm] + Glycerol 3-phosphate [cytoplasm] + ADP [cytoplasm] + Phosphate [cytoplasm] | several | 3.6.3.20 | G_KOQ32731__46__1 [KOQ32731.1] and G_KOQ33016__46__1 [KOQ33016.1] and G_KOQ33017__46__1 [KOQ33017.1] and G_KOQ32732__46__1 [KOQ32732.1] | -
D-glucuronate transport via proton symport, reversible (periplasm) | H+ [periplasm] + D-Glucuronate [periplasm] ⇌ H+ [cytoplasm] + D-Glucuronate [cytoplasm] | several | - | G_KOQ27486__46__1 [KOQ27486.1] | -
N-acetylmuramate transport via PEP:Pyr PTS (periplasm) | Phosphoenolpyruvate [cytoplasm] + N-Acetylmuramate [periplasm] → N-acetylmuramate 6-phosphate [cytoplasm] + Pyruvate [cytoplasm] | several | - | G_KOQ33184__46__1 [KOQ33184.1] | -
Guanine transport in via proton symport (periplasm) | H+ [periplasm] + Guanine [periplasm] → H+ [cytoplasm] + Guanine [cytoplasm] | several | - | G_KOQ35539__46__1 [KOQ35539.1] | -
Aerobactin transport via ABC system (periplasm) | ATP [cytoplasm] + Aerobactin [periplasm] + H2O [cytoplasm] → H+ [cytoplasm] + ADP [cytoplasm] + Phosphate [cytoplasm] + Aerobactin [cytoplasm] | several | - | G_KOQ33243__46__1 [KOQ33243.1] or G_KOQ26506__46__1 [KOQ26506.1] | -
H2s transport (periplasm) | Hydrogen sulfide [cytoplasm] → Hydrogen sulfide [periplasm] | several | - | none (spontaneous) | -
D-mannose transport via PEP:Pyr PTS (periplasm) | D-Mannose [periplasm] + Phosphoenolpyruvate [cytoplasm] → D-Mannose 6-phosphate [cytoplasm] + Pyruvate [cytoplasm] | several | - | G_KOQ33184__46__1 [KOQ33184.1] | -
Maltose transport via PEP:Pyr PTS (periplasm) | Maltose [periplasm] + Phosphoenolpyruvate [cytoplasm] → Maltose 6'-phosphate [cytoplasm] + Pyruvate [cytoplasm] | several | - | G_KOQ33184__46__1 [KOQ33184.1] | -
L-homoserineserine efflux via proton symport | H+ [periplasm] + L-Homoserine [cytoplasm] → H+ [cytoplasm] + L-Homoserine [periplasm] | several | - | G_KOQ34358__46__1 [KOQ34358.1] or G_KOQ34356__46__1 [KOQ34356.1] or G_KOQ34146__46__1 [KOQ34146.1] or G_KOQ34744__46__1 [KOQ34744.1] or G_KOQ34718__46__1 [KOQ34718.1] or G_KOQ35640__46__1 [KOQ35640.1] or G_KOQ18196__46__1 [KOQ18196.1] or G_KOQ33623__46__1 [KOQ33623.1] or G_KOQ30360__46__1 [KOQ30360.1] or G_KOQ34356__46__1 [KOQ34356.1] or G_KOQ33877__46__1 [KOQ33877.1] or G_KOQ33877__46__1 [KOQ33877.1] | -
O-Acetyl-L-serine export via facilitated transport | O-Acetyl-L-serine [cytoplasm] → O-Acetyl-L-serine [periplasm] | several | - | G_KOQ35640__46__1 [KOQ35640.1] or G_KOQ33778__46__1 [KOQ33778.1] | -
Sn-glycerol-3-phosphoglycerol transport via ABC system (periplasm) | ATP [cytoplasm] + H2O [cytoplasm] + Glycerophosphoglycerol [periplasm] → Glycerophosphoglycerol [cytoplasm] + H+ [cytoplasm] + ADP [cytoplasm] + Phosphate [cytoplasm] | several | - | G_KOQ32731__46__1 [KOQ32731.1] and G_KOQ33016__46__1 [KOQ33016.1] and G_KOQ33017__46__1 [KOQ33017.1] and G_KOQ32732__46__1 [KOQ32732.1] | -
Sn-glycerol-3-phosphoethanolamine transport via ABC system (periplasm) | ATP [cytoplasm] + H2O [cytoplasm] + Sn-Glycero-3-phospho-1-inositol [periplasm] → H+ [cytoplasm] + ADP [cytoplasm] + Phosphate [cytoplasm] + Sn-Glycero-3-phospho-1-inositol [cytoplasm] | several | - | G_KOQ32731__46__1 [KOQ32731.1] and G_KOQ33016__46__1 [KOQ33016.1] and G_KOQ33017__46__1 [KOQ33017.1] and G_KOQ32732__46__1 [KOQ32732.1] | -
Sn-glycerol-3-phosphoserine transport via ABC system (periplasm) | ATP [cytoplasm] + H2O [cytoplasm] + Glycerophosphoserine [periplasm] → Glycerophosphoserine [cytoplasm] + H+ [cytoplasm] + ADP [cytoplasm] + Phosphate [cytoplasm] | several | - | G_KOQ32731__46__1 [KOQ32731.1] and G_KOQ33016__46__1 [KOQ33016.1] and G_KOQ33017__46__1 [KOQ33017.1] and G_KOQ32732__46__1 [KOQ32732.1] | -
Phosphatidylglycerol transport via ABC system (n-C16:1, periplasm) | Phosphatidylglycerol (dihexadec-9-enoyl, n-C16:1) [cytoplasm] + ATP [cytoplasm] + H2O [cytoplasm] → H+ [cytoplasm] + ADP [cytoplasm] + Phosphate [cytoplasm] + Phosphatidylglycerol (dihexadec-9-enoyl, n-C16:1) [periplasm] | several | - | G_KOQ28805__46__1 [KOQ28805.1] | -
Phosphatidylglycerophosphate transport via ABC system (n-C12:0, periplasm) | ATP [cytoplasm] + H2O [cytoplasm] + Phosphatidylglycerophosphate (didodecanoyl, n-C12:0) [cytoplasm] → H+ [cytoplasm] + ADP [cytoplasm] + Phosphate [cytoplasm] + Phosphatidylglycerophosphate (didodecanoyl, n-C12:0) [periplasm] | several | - | G_KOQ28805__46__1 [KOQ28805.1] | -
Phosphatidylglycerophosphate transport via ABC system (n-C16:1, periplasm) | ATP [cytoplasm] + Phosphatidylglycerophosphate (dihexadec-9-enoyl, n-C16:1) [cytoplasm] + H2O [cytoplasm] → H+ [cytoplasm] + ADP [cytoplasm] + Phosphate [cytoplasm] + Phosphatidylglycerophosphate (dihexadec-9-enoyl, n-C16:1) [periplasm] | several | - | G_KOQ28805__46__1 [KOQ28805.1] | -
Phosphatidylglycerophosphate transport via ABC system (n-C18:1, periplasm) | ATP [cytoplasm] + H2O [cytoplasm] + Phosphatidylglycerophosphate (dioctadec-11-enoyl, n-C18:1) [cytoplasm] → H+ [cytoplasm] + ADP [cytoplasm] + Phosphate [cytoplasm] + Phosphatidylglycerophosphate (dioctadec-11-enoyl, n-C18:1) [periplasm] | several | - | G_KOQ28805__46__1 [KOQ28805.1] | -
Phosphatidate transport via ABC system (n-C12:0, periplasm) | ATP [cytoplasm] + H2O [cytoplasm] + 1,2-didodecanoyl-sn-glycerol 3-phosphate [cytoplasm] → H+ [cytoplasm] + ADP [cytoplasm] + Phosphate [cytoplasm] + 1,2-didodecanoyl-sn-glycerol 3-phosphate [periplasm] | several | - | G_KOQ28805__46__1 [KOQ28805.1] | -
Phosphatidate transport via ABC system (n-C16:0, periplasm) | 1,2-dihexadecanoyl-sn-glycerol 3-phosphate [cytoplasm] + ATP [cytoplasm] + H2O [cytoplasm] → H+ [cytoplasm] + ADP [cytoplasm] + Phosphate [cytoplasm] + 1,2-dihexadecanoyl-sn-glycerol 3-phosphate [periplasm] | several | - | G_KOQ28805__46__1 [KOQ28805.1] | -
Hexanoate transport via proton symport, reversible (periplasm) | H+ [periplasm] + Hexanoate (n-C6:0) [periplasm] ⇌ H+ [cytoplasm] + Hexanoate (n-C6:0) [cytoplasm] | several | - | G_KOQ34213__46__1 [KOQ34213.1] | -
Sn-glycerol-3-phosphoethanolamine transport via ABC system (periplasm) | Sn-Glycero-3-phosphoethanolamine [periplasm] + ATP [cytoplasm] + H2O [cytoplasm] → H+ [cytoplasm] + ADP [cytoplasm] + Phosphate [cytoplasm] + Sn-Glycero-3-phosphoethanolamine [cytoplasm] | several | - | (G_KOQ34733__46__1 [KOQ34733.1] or G_KOQ32731__46__1 [KOQ32731.1]) and (G_KOQ34732__46__1 [KOQ34732.1] or G_KOQ33016__46__1 [KOQ33016.1]) and G_KOQ33017__46__1 [KOQ33017.1] and G_KOQ32732__46__1 [KOQ32732.1] | -
Sn-glycerol-3-phosphocholine transport via ABC system (periplasm) | ATP [cytoplasm] + Sn-Glycero-3-phosphocholine [periplasm] + H2O [cytoplasm] → H+ [cytoplasm] + Sn-Glycero-3-phosphocholine [cytoplasm] + ADP [cytoplasm] + Phosphate [cytoplasm] | several | - | (G_KOQ34733__46__1 [KOQ34733.1] or G_KOQ32731__46__1 [KOQ32731.1]) and (G_KOQ34732__46__1 [KOQ34732.1] or G_KOQ33016__46__1 [KOQ33016.1]) and G_KOQ33017__46__1 [KOQ33017.1] and G_KOQ32732__46__1 [KOQ32732.1] | -
Phosphatidate transport via ABC system (n-C18:1, periplasm) | 1,2-dioctadec-11-enoyl-sn-glycerol 3-phosphate [cytoplasm] + ATP [cytoplasm] + H2O [cytoplasm] → H+ [cytoplasm] + ADP [cytoplasm] + Phosphate [cytoplasm] + 1,2-dioctadec-11-enoyl-sn-glycerol 3-phosphate [periplasm] | several | - | G_KOQ28805__46__1 [KOQ28805.1] | -
Phosphatidylglycerol transport via ABC system (n-C16:0, periplasm) | ATP [cytoplasm] + Phosphatidylglycerol (dihexadecanoyl, n-C16:0) [cytoplasm] + H2O [cytoplasm] → H+ [cytoplasm] + ADP [cytoplasm] + Phosphate [cytoplasm] + Phosphatidylglycerol (dihexadecanoyl, n-C16:0) [periplasm] | several | - | G_KOQ28805__46__1 [KOQ28805.1] | -
Fructose transport via PEP:Pyr PTS (f6p generating) (periplasm) | Phosphoenolpyruvate [cytoplasm] + D-Fructose [periplasm] → D-Fructose 6-phosphate [cytoplasm] + Pyruvate [cytoplasm] | several | - | G_KOQ33184__46__1 [KOQ33184.1] | -
Phosphatidylglycerophosphate transport via ABC system (n-C14:0, periplasm) | ATP [cytoplasm] + Phosphatidylglycerophosphate (ditetradecanoyl, n-C14:0) [cytoplasm] + H2O [cytoplasm] → H+ [cytoplasm] + ADP [cytoplasm] + Phosphate [cytoplasm] + Phosphatidylglycerophosphate (ditetradecanoyl, n-C14:0) [periplasm] | several | - | G_KOQ28805__46__1 [KOQ28805.1] | -
Hydrogen transport diffusion (periplasm) | Hydrogen [periplasm] ⇌ Hydrogen [cytoplasm] | several | - | none (spontaneous) | -
D-glucosamine transport via PEP:Pyr PTS (periplasm) | Phosphoenolpyruvate [cytoplasm] + D-Glucosamine [periplasm] → D-Glucosamine 6-phosphate [cytoplasm] + Pyruvate [cytoplasm] | several | - | G_KOQ33184__46__1 [KOQ33184.1] | -
KDO(2)-lipid IV A transport via ABC system (periplasm) | ATP [cytoplasm] + H2O [cytoplasm] + KDO(2)-lipid IV(A) [cytoplasm] → H+ [cytoplasm] + ADP [cytoplasm] + Phosphate [cytoplasm] + KDO(2)-lipid IV(A) [periplasm] | several | - | G_KOQ28805__46__1 [KOQ28805.1] | -
Phosphatidylethanolamine transport via ABC system (n-C14:1, periplasm) | ATP [cytoplasm] + Phosphatidylethanolamine (ditetradec-7-enoyl, n-C14:1) [cytoplasm] + H2O [cytoplasm] → H+ [cytoplasm] + ADP [cytoplasm] + Phosphate [cytoplasm] + Phosphatidylethanolamine (ditetradec-7-enoyl, n-C14:1) [periplasm] | several | - | G_KOQ28805__46__1 [KOQ28805.1] | -
Phosphatidylethanolamine transport via ABC system (n-C16:0, periplasm) | ATP [cytoplasm] + Phosphatidylethanolamine (dihexadecanoyl, n-C16:0) [cytoplasm] + H2O [cytoplasm] → H+ [cytoplasm] + ADP [cytoplasm] + Phosphate [cytoplasm] + Phosphatidylethanolamine (dihexadecanoyl, n-C16:0) [periplasm] | several | - | G_KOQ28805__46__1 [KOQ28805.1] | -
Phosphatidylethanolamine transport via ABC system (n-C16:1, periplasm) | ATP [cytoplasm] + H2O [cytoplasm] + Phosphatidylethanolamine (dihexadec-9enoyl, n-C16:1) [cytoplasm] → H+ [cytoplasm] + ADP [cytoplasm] + Phosphate [cytoplasm] + Phosphatidylethanolamine (dihexadec-9enoyl, n-C16:1) [periplasm] | several | - | G_KOQ28805__46__1 [KOQ28805.1] | -
Phosphatidylglycerol transport via ABC system (n-C14:0, periplasm) | ATP [cytoplasm] + H2O [cytoplasm] + Phosphatidylglycerol (ditetradecanoyl, n-C14:0) [cytoplasm] → H+ [cytoplasm] + ADP [cytoplasm] + Phosphate [cytoplasm] + Phosphatidylglycerol (ditetradecanoyl, n-C14:0) [periplasm] | several | - | G_KOQ28805__46__1 [KOQ28805.1] | -
Phosphatidylglycerol transport via ABC system (n-C14:1, periplasm) | ATP [cytoplasm] + H2O [cytoplasm] + Phosphatidylglycerol (ditetradec-7-enoyl, n-C14:1) [cytoplasm] → H+ [cytoplasm] + Phosphatidylglycerol (ditetradec-7-enoyl, n-C14:1) [periplasm] + ADP [cytoplasm] + Phosphate [cytoplasm] | several | - | G_KOQ28805__46__1 [KOQ28805.1] | -
Phosphatidylglycerol transport via ABC system (n-C18:0, periplasm) | ATP [cytoplasm] + Phosphatidylglycerol (dioctadecanoyl, n-C18:0) [cytoplasm] + H2O [cytoplasm] → H+ [cytoplasm] + ADP [cytoplasm] + Phosphate [cytoplasm] + Phosphatidylglycerol (dioctadecanoyl, n-C18:0) [periplasm] | several | - | G_KOQ28805__46__1 [KOQ28805.1] | -
Phosphatidylglycerol transport via ABC system (n-C18:1, periplasm) | ATP [cytoplasm] + H2O [cytoplasm] + Phosphatidylglycerol (dioctadec-11-enoyl, n-C18:1) [cytoplasm] → H+ [cytoplasm] + ADP [cytoplasm] + Phosphate [cytoplasm] + Phosphatidylglycerol (dioctadec-11-enoyl, n-C18:1) [periplasm] | several | - | G_KOQ28805__46__1 [KOQ28805.1] | -
Phosphatidylglycerophosphate transport via ABC system (n-C14:1, periplasm) | Phosphatidylglycerophosphate (ditetradec-7-enoyl, n-C14:1) [cytoplasm] + ATP [cytoplasm] + H2O [cytoplasm] → H+ [cytoplasm] + ADP [cytoplasm] + Phosphate [cytoplasm] + Phosphatidylglycerophosphate (ditetradec-7-enoyl, n-C14:1) [periplasm] | several | - | G_KOQ28805__46__1 [KOQ28805.1] | -
Phosphatidylglycerophosphate transport via ABC system (n-C16:0, periplasm) | ATP [cytoplasm] + Phosphatidylglycerophosphate (dihexadecanoyl, n-C16:0) [cytoplasm] + H2O [cytoplasm] → H+ [cytoplasm] + Phosphatidylglycerophosphate (dihexadecanoyl, n-C16:0) [periplasm] + ADP [cytoplasm] + Phosphate [cytoplasm] | several | - | G_KOQ28805__46__1 [KOQ28805.1] | -
Phosphatidylglycerophosphate transport via ABC system (n-C18:0, periplasm) | ATP [cytoplasm] + H2O [cytoplasm] + Phosphatidylglycerophosphate (dioctadecanoyl, n-C18:0) [cytoplasm] → H+ [cytoplasm] + ADP [cytoplasm] + Phosphate [cytoplasm] + Phosphatidylglycerophosphate (dioctadecanoyl, n-C18:0) [periplasm] | several | - | G_KOQ33648__46__1 [KOQ33648.1] | -
Phosphatidate transport via ABC system (n-C14:0, periplasm) | 1,2-ditetradecanoyl-sn-glycerol 3-phosphate [cytoplasm] + ATP [cytoplasm] + H2O [cytoplasm] → H+ [cytoplasm] + ADP [cytoplasm] + Phosphate [cytoplasm] + 1,2-ditetradecanoyl-sn-glycerol 3-phosphate [periplasm] | several | - | G_KOQ28805__46__1 [KOQ28805.1] | -
Phosphatidylglycerol transport via ABC system (n-C12:0, periplasm) | Phosphatidylglycerol (didodecanoyl, n-C12:0) [cytoplasm] + ATP [cytoplasm] + H2O [cytoplasm] → H+ [cytoplasm] + ADP [cytoplasm] + Phosphate [cytoplasm] + Phosphatidylglycerol (didodecanoyl, n-C12:0) [periplasm] | several | - | G_KOQ28805__46__1 [KOQ28805.1] | -
Phosphatidylethanolamine transport via ABC system (n-C14:0, periplasm) | ATP [cytoplasm] + H2O [cytoplasm] + Phosphatidylethanolamine (ditetradecanoyl, n-C14:0) [cytoplasm] → H+ [cytoplasm] + Phosphatidylethanolamine (ditetradecanoyl, n-C14:0) [periplasm] + ADP [cytoplasm] + Phosphate [cytoplasm] | several | - | G_KOQ28805__46__1 [KOQ28805.1] | -
Phosphatidate transport via ABC system (n-C14:1, periplasm) | 1,2-ditetradec-7-enoyl-sn-glycerol 3-phosphate [cytoplasm] + ATP [cytoplasm] + H2O [cytoplasm] → H+ [cytoplasm] + ADP [cytoplasm] + Phosphate [cytoplasm] + 1,2-ditetradec-7-enoyl-sn-glycerol 3-phosphate [periplasm] | several | - | G_KOQ28805__46__1 [KOQ28805.1] | -
Phosphatidate transport via ABC system (n-C16:1, periplasm) | ATP [cytoplasm] + 1,2-dihexadec-9-enoyl-sn-glycerol 3-phosphate [cytoplasm] + H2O [cytoplasm] → H+ [cytoplasm] + ADP [cytoplasm] + Phosphate [cytoplasm] + 1,2-dihexadec-9-enoyl-sn-glycerol 3-phosphate [periplasm] | several | - | G_KOQ28805__46__1 [KOQ28805.1] | -
Phosphatidate transport via ABC system (n-C18:0, periplasm) | ATP [cytoplasm] + H2O [cytoplasm] + 1,2-dioctadecanoyl-sn-glycerol 3-phosphate [cytoplasm] → H+ [cytoplasm] + ADP [cytoplasm] + Phosphate [cytoplasm] + 1,2-dioctadecanoyl-sn-glycerol 3-phosphate [periplasm] | several | - | G_KOQ28805__46__1 [KOQ28805.1] | -